1263007.0 (lanl/friendlyNets): Fatty acid elongation
Organism: Firmicutes bacterium CAG:176
6 reactions and 1 gene.
The model file names no subsystems; reactions are grouped by the subsystem or pathway that their identifiers have in BiGG, VMH, KEGG or MetaCyc, so a group may be only a fragment of its pathway.

1. Hexanoyl-CoA:acetyl-CoA C-acyltransferase (rxn03248_c0), EC 2.3.1.16
   Hexanoyl-CoA + Acetyl-CoA ⇌ 3-Oxooctanoyl-CoA + CoA  (cytosol)
   Genes: CDA81703.1

2. Octanoyl-CoA:acetyl-CoA C-acyltransferase (rxn02680_c0), EC 2.3.1.16
   Octanoyl-CoA + Acetyl-CoA ⇌ 3-Oxodecanoyl-CoA + CoA  (cytosol)
   Genes: CDA81703.1 or CDA81703.1

3. myristoyl-CoA:acetylCoA C-myristoyltransferase (rxn02804_c0), EC 2.3.1.155, 2.3.1.16
   Myristoyl-CoA + Acetyl-CoA ⇌ 3-Oxopalmitoyl-CoA + CoA  (cytosol)
   Genes: CDA81703.1

4. Decanoyl-CoA:acetyl-CoA C-acyltransferase (rxn03243_c0), EC 2.3.1.16
   Decanoyl-CoA + Acetyl-CoA ⇌ 3-Oxododecanoyl-CoA + CoA  (cytosol)
   Genes: CDA81703.1 or CDA81703.1

5. butanoyl-CoA:acetyl-CoA C-butanoyltransferase (rxn00874_c0), EC 2.3.1.16, 2.3.1.9
   Acetyl-CoA + Butyryl-CoA ⇌ 3-Oxohexanoyl-CoA + CoA  (cytosol)
   Genes: CDA81703.1 or CDA81703.1

6. Lauroyl-CoA:acetyl-CoA C-acyltransferase (rxn06510_c0), EC 2.3.1.16
   Lauroyl-CoA + Acetyl-CoA ⇌ 3-Oxotetradecanoyl-CoA + CoA  (cytosol)
   Genes: CDA81703.1 or CDA81703.1